Pathway: Biosynthesis of secondary metabolites - Delftia acidovorans (part 2 of 3)
KEGG pathway dac01110
Organism: Delftia acidovorans (Prokaryotes > Bacteria > Betaproteobacteria > Delftia)
Projected from a reference pathway through KEGG orthologs, so not all of it need apply to this organism.

Lysine biosynthesis, DAP aminotransferase pathway, aspartate => lysine (module M00527, partly present)
3) L-Aspartate 4-semialdehyde <=> (2S,4S)-4-Hydroxy-2,3,4,5-tetrahydrodipicolinate. L-Aspartate 4-semialdehyde + Pyruvate <=> (2S,4S)-4-Hydroxy-2,3,4,5-tetrahydrodipicolinate + H2O (R10147, EC 4.3.3.7). Catalysed by 4-hydroxy-tetrahydrodipicolinate synthase: Daci_1603, Daci_3342, Daci_5089, Daci_5213.
4) (2S,4S)-4-Hydroxy-2,3,4,5-tetrahydrodipicolinate <=> 2,3,4,5-Tetrahydrodipicolinate. 2,3,4,5-Tetrahydrodipicolinate + NAD+ + H2O <=> (2S,4S)-4-Hydroxy-2,3,4,5-tetrahydrodipicolinate + NADH + H+ (R04198, EC 1.17.1.8). Catalysed by 4-hydroxy-tetrahydrodipicolinate reductase: Daci_6007. Alternatively: 2,3,4,5-Tetrahydrodipicolinate + NADP+ + H2O <=> (2S,4S)-4-Hydroxy-2,3,4,5-tetrahydrodipicolinate + NADPH + H+ (R04199, EC 1.17.1.8). Catalysed by 4-hydroxy-tetrahydrodipicolinate reductase: Daci_6007.
5) 2,3,4,5-Tetrahydrodipicolinate <=> LL-2,6-Diaminoheptanedioate. Reaction R07613. No gene is listed for this step.
6) LL-2,6-Diaminoheptanedioate <=> meso-2,6-Diaminoheptanedioate (R02735, EC 5.1.1.7). Catalysed by diaminopimelate epimerase: Daci_1453.
7) meso-2,6-Diaminoheptanedioate <=> L-Lysine. meso-2,6-Diaminoheptanedioate <=> L-Lysine + CO2 (R00451, EC 4.1.1.20). Catalysed by diaminopimelate decarboxylase: Daci_1818.

Ubiquinone biosynthesis, prokaryotes, chorismate (+ polyprenyl-PP) => ubiquinol (module M00117, partly present)
1) Chorismate <=> 4-Hydroxybenzoate. Reaction R01302. No gene is listed for this step.
2) 4-Hydroxybenzoate + all-trans-Polyprenyl diphosphate <=> 4-Hydroxy-3-polyprenylbenzoate. all-trans-Polyprenyl diphosphate + 4-Hydroxybenzoate <=> 4-Hydroxy-3-polyprenylbenzoate + Diphosphate (R05000, EC 2.5.1.39). Catalysed by 4-hydroxybenzoate polyprenyltransferase: Daci_1016.
3) 4-Hydroxy-3-polyprenylbenzoate <=> 2-Polyprenylphenol. Reaction R04985. No gene is listed for this step.
4) 2-Polyprenylphenol <=> 2-Polyprenyl-6-hydroxyphenol. Reaction R08768. No gene is listed for this step.
5) 2-Polyprenyl-6-hydroxyphenol <=> 2-Polyprenyl-6-methoxyphenol. 2-Polyprenyl-6-hydroxyphenol + S-Adenosyl-L-methionine <=> 2-Polyprenyl-6-methoxyphenol + S-Adenosyl-L-homocysteine (R08769, EC 2.1.1.222). Catalysed by 2-polyprenyl-6-hydroxyphenyl methylase / 3-demethylubiquinone-9 3-methyltransferase: Daci_4717.
6) 2-Polyprenyl-6-methoxyphenol <=> 2-Methoxy-6-all-trans-polyprenyl-1,4-benzoquinol. Reaction R12658. No gene is listed for this step.
7) 2-Methoxy-6-all-trans-polyprenyl-1,4-benzoquinol <=> 5-Methoxy-2-methyl-3-(all-trans-polyprenyl)benzene-1,4-diol. S-Adenosyl-L-methionine + 2-Methoxy-6-all-trans-polyprenyl-1,4-benzoquinol <=> S-Adenosyl-L-homocysteine + 5-Methoxy-2-methyl-3-(all-trans-polyprenyl)benzene-1,4-diol (R09737, EC 2.1.1.201). Catalysed by demethylmenaquinone methyltransferase / 2-methoxy-6-polyprenyl-1,4-benzoquinol methylase: Daci_5461.
8) 5-Methoxy-2-methyl-3-(all-trans-polyprenyl)benzene-1,4-diol <=> 3-Demethylubiquinol. 5-Methoxy-2-methyl-3-(all-trans-polyprenyl)benzene-1,4-diol + Reduced acceptor + Oxygen <=> 3-Demethylubiquinol + Acceptor + H2O (R12067, EC 1.14.99.60). Catalysed by 3-demethoxyubiquinol 3-hydroxylase: Daci_5683.
9) 3-Demethylubiquinol <=> Ubiquinol. S-Adenosyl-L-methionine + 3-Demethylubiquinol <=> S-Adenosyl-L-homocysteine + Ubiquinol (R12657, EC 2.1.1.64). Catalysed by 2-polyprenyl-6-hydroxyphenyl methylase / 3-demethylubiquinone-9 3-methyltransferase: Daci_4717.

Ornithine-ammonia cycle (module M00978, partly present)
1) Ammonia <=> L-Glutamine. ATP + L-Glutamate + Ammonia <=> ADP + Orthophosphate + L-Glutamine (R00253, EC 6.3.1.2). Catalysed by glutamine synthetase: Daci_5002.
2) L-Glutamine <=> Carbamoyl phosphate. 2 ATP + L-Glutamine + HCO3- + H2O <=> 2 ADP + Orthophosphate + L-Glutamate + Carbamoyl phosphate (R00575, EC 6.3.5.5). Catalysed by carbamoyl-phosphate synthase large subunit: Daci_4931; carbamoyl-phosphate synthase small subunit: Daci_4932.
3) Carbamoyl phosphate <=> L-Citrulline. Carbamoyl phosphate + L-Ornithine <=> Orthophosphate + L-Citrulline (R01398, EC 2.1.3.3). Catalysed by ornithine carbamoyltransferase: Daci_2178.
4) L-Citrulline <=> N-(L-Arginino)succinate. ATP + L-Citrulline + L-Aspartate <=> AMP + Diphosphate + N-(L-Arginino)succinate (R01954, EC 6.3.4.5). Catalysed by argininosuccinate synthase: Daci_4776.
5) N-(L-Arginino)succinate <=> L-Arginine. N-(L-Arginino)succinate <=> Fumarate + L-Arginine (R01086, EC 4.3.2.1). Catalysed by argininosuccinate lyase: Daci_5316.
6) L-Arginine <=> CO2 + Ammonia. Reaction R13308. No gene is listed for this step.

C10-C20 isoprenoid biosynthesis, bacteria (module M00364, partly present)
1) Dimethylallyl diphosphate + Isopentenyl diphosphate <=> Geranyl diphosphate. Dimethylallyl diphosphate + Isopentenyl diphosphate <=> Diphosphate + Geranyl diphosphate (R01658, EC 2.5.1.1). Catalysed by farnesyl diphosphate synthase: Daci_2241.
2) Geranyl diphosphate + Isopentenyl diphosphate <=> trans,trans-Farnesyl diphosphate. Geranyl diphosphate + Isopentenyl diphosphate <=> Diphosphate + trans,trans-Farnesyl diphosphate (R02003, EC 2.5.1.10). Catalysed by farnesyl diphosphate synthase: Daci_2241.
3) trans,trans-Farnesyl diphosphate + Isopentenyl diphosphate <=> Geranylgeranyl diphosphate. Reaction R02061. No gene is listed for this step.

Further reactions
  Delta7-Avenasterol <=> 5-Dehydroavenasterol. Delta7-Avenasterol + 2 Ferrocytochrome b5 + Oxygen + 2 H+ <=> 5-Dehydroavenasterol + 2 Ferricytochrome b5 + 2 H2O (R07486, EC 1.14.19.20). Catalysed by Delta7-sterol 5-desaturase: Daci_1692.
  Episterol <=> 5-Dehydroepisterol. Episterol + 2 Ferrocytochrome b5 + Oxygen + 2 H+ <=> 5-Dehydroepisterol + 2 Ferricytochrome b5 + 2 H2O (R07491, EC 1.14.19.20). Catalysed by Delta7-sterol 5-desaturase: Daci_1692.
  3-Oxo-OPC8-CoA <=> OPC6-CoA. OPC6-CoA + Acetyl-CoA <=> CoA + 3-Oxo-OPC8-CoA (R07891, EC 2.3.1.16). Catalysed by acetyl-CoA acyltransferase: Daci_1394, Daci_3314, Daci_4817, Daci_0695, Daci_1340.
  3-Oxo-OPC6-CoA <=> OPC4-CoA. OPC4-CoA + Acetyl-CoA <=> CoA + 3-Oxo-OPC6-CoA (R07895, EC 2.3.1.16). Catalysed by acetyl-CoA acyltransferase: Daci_1394, Daci_3314, Daci_4817, Daci_0695, Daci_1340.
  3-Oxo-OPC4-CoA <=> (+)-7-Isojasmonic acid CoA. (+)-7-Isojasmonic acid CoA + Acetyl-CoA <=> CoA + 3-Oxo-OPC4-CoA (R07899, EC 2.3.1.16). Catalysed by acetyl-CoA acyltransferase: Daci_1394, Daci_3314, Daci_4817, Daci_0695, Daci_1340.
  Geranylgeranyl diphosphate <=> Prephytoene diphosphate. 2 Geranylgeranyl diphosphate <=> Diphosphate + Prephytoene diphosphate (R02065, EC 2.5.1.32). Catalysed by 15-cis-phytoene synthase: Daci_2572.
  Prephytoene diphosphate <=> 15-cis-Phytoene. Prephytoene diphosphate <=> Diphosphate + 15-cis-Phytoene (R04218, EC 2.5.1.32). Catalysed by 15-cis-phytoene synthase: Daci_2572.
  Acetyl-CoA <=> Acetoacetyl-CoA. 2 Acetyl-CoA <=> CoA + Acetoacetyl-CoA (R00238, EC 2.3.1.16, 2.3.1.9). Catalysed by acetyl-CoA C-acetyltransferase: Daci_0025, Daci_0192, Daci_1394, Daci_3314, Daci_3601, Daci_4603, Daci_4817, Daci_5988; acetyl-CoA acyltransferase: Daci_1394, Daci_3314, Daci_4817, Daci_0695, Daci_1340.
  (S)-3-Hydroxy-3-methylglutaryl-CoA <=> (R)-Mevalonate. (R)-Mevalonate + CoA + 2 NAD+ <=> (S)-3-Hydroxy-3-methylglutaryl-CoA + 2 NADH + 2 H+ (R02081, EC 1.1.1.88). Catalysed by hydroxymethylglutaryl-CoA reductase: Daci_0287.
  5-Methylphenazine-1-carboxylate <=> Pyocyanine. 5-Methylphenazine-1-carboxylate + NADH + Oxygen <=> Pyocyanine + NAD+ + CO2 + H2O (R11346, EC 1.14.13.218). Catalysed by 5-methylphenazine-1-carboxylate 1-monooxygenase: Daci_3698, Daci_4386.
  1,4-Dihydroxy-2-naphthoyl-CoA <=> 1,4-Dihydroxy-2-naphthoate. 1,4-Dihydroxy-2-naphthoyl-CoA + H2O <=> 1,4-Dihydroxy-2-naphthoate + CoA (R07262, EC 3.1.2.28). Catalysed by 1,4-dihydroxy-2-naphthoyl-CoA hydrolase: Daci_0084.
  Demethylmenaquinol <=> Menaquinol. Demethylmenaquinol + S-Adenosyl-L-methionine <=> Menaquinol + S-Adenosyl-L-homocysteine (R09736, EC 2.1.1.163). Catalysed by demethylmenaquinone methyltransferase / 2-methoxy-6-polyprenyl-1,4-benzoquinol methylase: Daci_5461.
  3,4-Dihydroxy-L-phenylalanine <=> 4,5-seco-Dopa. 3,4-Dihydroxy-L-phenylalanine + Oxygen <=> 4,5-seco-Dopa (R08836, EC 1.13.11.-). Catalysed by 4,5-DOPA dioxygenase extradiol: Daci_2494.
  D-Mannose 6-phosphate <=> D-Mannose 1-phosphate (R01818, EC 5.4.2.8). Catalysed by phosphomannomutase: Daci_3964.
  Uroporphyrinogen III <=> Precorrin 2. 2 S-Adenosyl-L-methionine + Uroporphyrinogen III <=> 2 S-Adenosyl-L-homocysteine + Precorrin 2 (R03194, EC 2.1.1.107). Catalysed by uroporphyrin-III C-methyltransferase: Daci_2368; uroporphyrin-III C-methyltransferase: Daci_2230.
  Anthranilate <=> Anthraniloyl-CoA. ATP + Anthranilate + CoA <=> AMP + Diphosphate + Anthraniloyl-CoA (R00982, EC 6.2.1.32). Catalysed by 2-aminobenzoate-CoA ligase: Daci_4468.
  Anthraniloyl-CoA <=> 2-Methylquinolin-4-ol. Anthraniloyl-CoA + 2 Malonyl-CoA <=> 2-Methylquinolin-4-ol + 3 CO2 + 3 CoA (R12049, EC 2.3.1.-). Catalysed by acyl carrier protein: Daci_5269.
  Indoleglycerol phosphate <=> Indole. Indoleglycerol phosphate <=> Indole + D-Glyceraldehyde 3-phosphate (R02340, EC 4.2.1.20). Catalysed by tryptophan synthase alpha chain: Daci_5244; tryptophan synthase beta chain: Daci_3688, Daci_5243.
  L-Methionine <=> S-Adenosyl-L-methionine. Orthophosphate + Diphosphate + S-Adenosyl-L-methionine <=> ATP + L-Methionine + H2O (R00177, EC 2.5.1.6). Catalysed by S-adenosylmethionine synthetase: Daci_5604.
  L-4-Hydroxyphenylglycine + L-Arginine + L-Serine <=> Nocardicin G. 5 ATP + 3 L-4-Hydroxyphenylglycine + L-Arginine + L-Serine + H2O <=> 5 AMP + 5 Diphosphate + Nocardicin G + L-4-Hydroxyphenylglycyl-L-arginine (R10880). Catalysed by MbtH protein: Daci_4760.
  N6-Hydroxy-L-lysine <=> N6-Acetyl-N6-hydroxy-L-lysine. Acetyl-CoA + N6-Hydroxy-L-lysine <=> CoA + N6-Acetyl-N6-hydroxy-L-lysine (R03168, EC 2.3.1.102). Catalysed by acetyl CoA:N6-hydroxylysine acetyl transferase: Daci_4748.
  Prephenate <=> L-Arogenate. Oxaloacetate + L-Arogenate <=> L-Aspartate + Prephenate (R01731, EC 2.6.1.57). Catalysed by aromatic-amino-acid transaminase: Daci_2171, Daci_4002.
  L-Arogenate <=> L-Phenylalanine. L-Arogenate <=> L-Phenylalanine + H2O + CO2 (R00691, EC 4.2.1.51). Catalysed by chorismate mutase / prephenate dehydratase: Daci_4721.
  L-Glutamate + L-Cysteine => gamma-L-Glutamyl-L-cysteine. ATP + L-Glutamate + L-Cysteine <=> ADP + Orthophosphate + gamma-L-Glutamyl-L-cysteine (R00894, EC 6.3.2.2). Catalysed by glutamate---cysteine ligase: Daci_2471, Daci_5997.
  L-Histidine => Hercynine. L-Histidine + 3 S-Adenosyl-L-methionine + H+ <=> Hercynine + 3 S-Adenosyl-L-homocysteine (R01169, EC 2.1.1.44). Catalysed by L-histidine Nalpha-methyltransferase: Daci_4835.
  trans,trans-Farnesyl diphosphate <=> di-trans,poly-cis-Undecaprenyl diphosphate. trans,trans-Farnesyl diphosphate + 8 Isopentenyl diphosphate <=> di-trans,poly-cis-Undecaprenyl diphosphate + 8 Diphosphate (R06447, EC 2.5.1.31). Catalysed by undecaprenyl diphosphate synthase: Daci_4944.
  trans,trans-Farnesyl diphosphate <=> all-trans-Octaprenyl diphosphate. trans,trans-Farnesyl diphosphate + 5 Isopentenyl diphosphate <=> all-trans-Octaprenyl diphosphate + 5 Diphosphate (R09248, EC 2.5.1.90). Catalysed by octaprenyl-diphosphate synthase: Daci_5487.
  S-Farnesyl protein <=> Protein C-terminal S-farnesyl-L-cysteine. S-Farnesyl protein + H2O <=> Protein C-terminal S-farnesyl-L-cysteine + Peptide (R09845, EC 3.4.24.84). Catalysed by STE24 endopeptidase: Daci_5337.
  Acyl-carrier protein + Malonyl-CoA <=> Malonyl-[acyl-carrier protein]. Malonyl-CoA + Acyl-carrier protein <=> CoA + Malonyl-[acyl-carrier protein] (R01626, EC 2.3.1.39). Catalysed by [acyl-carrier-protein] S-malonyltransferase: Daci_1762, Daci_5271.
  Acetyl-CoA <=> Malonyl-CoA. ATP + Acetyl-CoA + HCO3- <=> ADP + Orthophosphate + Malonyl-CoA (R00742, EC 6.4.1.2). Catalysed by acetyl-CoA carboxylase, biotin carboxylase subunit: Daci_0007, Daci_1096, Daci_1495; acetyl-CoA carboxylase carboxyl transferase subunit alpha: Daci_2509; acetyl-CoA carboxylase carboxyl transferase subunit beta: Daci_5245; acetyl-CoA carboxylase biotin carboxyl carrier protein: Daci_0006, Daci_1494; acetyl-CoA/propionyl-CoA/long-chain acyl-CoA carboxylase, biotin carboxylase, biotin carboxyl carrier protein: Daci_5726.
  Acetaldehyde <=> Acetate. Acetaldehyde + NAD+ + H2O <=> Acetate + NADH + H+ (R00710, EC 1.2.1.3). Catalysed by aldehyde dehydrogenase (NAD+): Daci_0333, Daci_4882.
  Acetate <=> Acetyl-CoA. ATP + Acetate + CoA <=> AMP + Diphosphate + Acetyl-CoA (R00235, EC 6.2.1.1). Catalysed by acetyl-CoA synthetase: Daci_1761, Daci_2747.
  Propanoyl-CoA + Acetyl-CoA <=> 2-Methylacetoacetyl-CoA. Propanoyl-CoA + Acetyl-CoA <=> CoA + 2-Methylacetoacetyl-CoA (R00927, EC 2.3.1.16). Catalysed by acetyl-CoA acyltransferase: Daci_1394, Daci_3314, Daci_4817, Daci_0695, Daci_1340.
  Acetaldehyde <=> Acetate. Acetaldehyde + NADP+ + H2O <=> Acetate + NADPH + H+ (R00711, EC 1.2.1.-). Catalysed by aldehyde dehydrogenase: Daci_5650.
  Malonyl-CoA <=> Dodecanoyl-[acyl-carrier protein]. Malonyl-CoA + Acetyl-CoA <=> Dodecanoyl-[acyl-carrier protein] (R11671). Catalysed by 3-oxoacyl-[acyl-carrier protein] reductase: Daci_2090, Daci_2285, Daci_4525, Daci_4884, Daci_5270, Daci_5391, Daci_5564; enoyl-[acyl-carrier protein] reductase I: Daci_0762, Daci_2972; [acyl-carrier-protein] S-malonyltransferase: Daci_1762, Daci_5271.
  4-Hydroxybenzoyl-CoA <=> 4-Hydroxybenzoate. 4-Hydroxybenzoyl-CoA + H2O <=> 4-Hydroxybenzoate + CoA (R01301, EC 3.1.2.23). Catalysed by 4-hydroxybenzoyl-CoA thioesterase: Daci_4467.
  L-Aspartate <=> Oxaloacetate. L-Aspartate + 2-Oxoglutarate <=> Oxaloacetate + L-Glutamate (R00355, EC 2.6.1.1). Catalysed by aspartate aminotransferase: Daci_5769.
  Pyruvate <=> Phosphoenolpyruvate. ATP + Pyruvate + H2O <=> AMP + Phosphoenolpyruvate + Orthophosphate (R00199, EC 2.7.9.2). Catalysed by pyruvate, water dikinase: Daci_5064.
  Pyruvate <=> Phosphoenolpyruvate. ATP + Pyruvate <=> ADP + Phosphoenolpyruvate (R00200, EC 2.7.1.40). Catalysed by pyruvate kinase: Daci_0930.
  Pyruvate <=> Acetyl-CoA. Pyruvate + CoA + NAD+ <=> Acetyl-CoA + CO2 + NADH + H+ (R00209, EC 1.2.1.104). Catalysed by pyruvate dehydrogenase E1 component: Daci_2498, Daci_3980; dihydrolipoyl dehydrogenase: Daci_3495, Daci_3978, Daci_4018; pyruvate dehydrogenase E2 component (dihydrolipoyllysine-residue acetyltransferase): Daci_3979.
  Oxaloacetate <=> Phosphoenolpyruvate. GTP + Oxaloacetate <=> GDP + Phosphoenolpyruvate + CO2 (R00431, EC 4.1.1.32). Catalysed by phosphoenolpyruvate carboxykinase (GTP): Daci_0114.
  Oxaloacetate <=> Phosphoenolpyruvate. ITP + Oxaloacetate <=> IDP + Phosphoenolpyruvate + CO2 (R00726, EC 4.1.1.32). Catalysed by phosphoenolpyruvate carboxykinase (GTP): Daci_0114.
  Feruloyl-CoA <=> 4-Hydroxy-3-methoxyphenyl-beta-hydroxypropanoyl-CoA. Feruloyl-CoA + H2O <=> 4-Hydroxy-3-methoxyphenyl-beta-hydroxypropanoyl-CoA (R05772, EC 4.1.2.61). Catalysed by feruloyl-CoA hydratase/lyase: Daci_2758.
  4-Hydroxy-3-methoxyphenyl-beta-hydroxypropanoyl-CoA <=> 4-Hydroxy-3-methoxy-benzaldehyde. 4-Hydroxy-3-methoxyphenyl-beta-hydroxypropanoyl-CoA <=> 4-Hydroxy-3-methoxy-benzaldehyde + Acetyl-CoA (R05773, EC 4.1.2.61). Catalysed by feruloyl-CoA hydratase/lyase: Daci_2758.
  (S)-4-Hydroxymandelate <=> 4-Hydroxyphenylglyoxylate. (S)-4-Hydroxymandelate + Oxygen <=> 4-Hydroxyphenylglyoxylate + Hydrogen peroxide (R06633, EC 1.1.3.46). Catalysed by 4-hydroxymandelate oxidase: Daci_4620.
  L-Tyrosine <=> 3,4-Dihydroxy-L-phenylalanine. L-Tyrosine + Oxygen <=> 3,4-Dihydroxy-L-phenylalanine + H2O (R00731, EC 1.14.18.1). Catalysed by tyrosinase: Daci_1610.
  L-Tyrosine <=> 3-(4-Hydroxyphenyl)pyruvate. L-Tyrosine + 2-Oxoglutarate <=> 3-(4-Hydroxyphenyl)pyruvate + L-Glutamate (R00734, EC 2.6.1.1, 2.6.1.57, 2.6.1.9). Catalysed by aspartate aminotransferase: Daci_5769; histidinol-phosphate aminotransferase: Daci_0154, Daci_2805, Daci_5521; aromatic-amino-acid transaminase: Daci_2171, Daci_4002.
  Tyramine <=> Dopamine. Tyramine + Oxygen + NADH + H+ <=> Dopamine + NAD+ + H2O (R02383, EC 1.14.18.1). Catalysed by tyrosinase: Daci_1610.
  Dimethylallyl diphosphate <=> tRNA containing 6-isopentenyladenosine. Dimethylallyl diphosphate + tRNA adenine <=> Diphosphate + tRNA containing 6-isopentenyladenosine (R01122, EC 2.5.1.75). Catalysed by tRNA dimethylallyltransferase: Daci_5153.
  Dimethylallyl diphosphate <=> 1-Hydroxy-2-methyl-2-butenyl 4-diphosphate. Dimethylallyl diphosphate + 2 Oxidized ferredoxin + H2O <=> 1-Hydroxy-2-methyl-2-butenyl 4-diphosphate + 2 Reduced ferredoxin + 2 H+ (R08210, EC 1.17.7.4). Catalysed by 4-hydroxy-3-methylbut-2-en-1-yl diphosphate reductase: Daci_1906.
  Menaquinone <=> Menaquinol. Menaquinone + H+ + NADH <=> Menaquinol + NAD+ (R02964, EC 1.6.5.2). Catalysed by NAD(P)H dehydrogenase (quinone): Daci_6041; NAD(P)H dehydrogenase (quinone): Daci_4044.
  Phenazine-1-carboxylate <=> 1-Hydroxyphenazine. Phenazine-1-carboxylate + NADH + Oxygen + H+ <=> 1-Hydroxyphenazine + NAD+ + CO2 + H2O (R11578, EC 1.14.13.218). Catalysed by 5-methylphenazine-1-carboxylate 1-monooxygenase: Daci_3698, Daci_4386.
  Isochorismate <=> Salicylate. Isochorismate <=> Salicylate + Pyruvate (R06602, EC 4.2.99.21). Catalysed by isochorismate pyruvate lyase: Daci_0753.
  Phylloquinol <=> Phylloquinone. Phylloquinone + NADH + H+ <=> Phylloquinol + NAD+ (R03816, EC 1.6.5.2). Catalysed by NAD(P)H dehydrogenase (quinone): Daci_6041; NAD(P)H dehydrogenase (quinone): Daci_4044.
  L-Valine <=> 3-Methyl-2-oxobutanoic acid. L-Valine + Pyruvate <=> 3-Methyl-2-oxobutanoic acid + L-Alanine (R01215, EC 2.6.1.66). Catalysed by alanine-synthesizing transaminase: Daci_5220.
  2-Oxoglutarate <=> Succinyl-CoA. 2-Oxoglutarate + CoA + NAD+ <=> Succinyl-CoA + CO2 + NADH + H+ (R08549, EC 1.2.1.105). Catalysed by 2-oxoglutarate dehydrogenase E1 component: Daci_3493; dihydrolipoyl dehydrogenase: Daci_3495, Daci_3978, Daci_4018; 2-oxoglutarate dehydrogenase E2 component (dihydrolipoamide succinyltransferase): Daci_3494.
  L-Glutamate <=> 2-Oxoglutarate. 2 L-Glutamate + NADP+ <=> L-Glutamine + 2-Oxoglutarate + NADPH + H+ (R00114, EC 1.4.1.13). Catalysed by glutamate synthase (NADPH) large chain: Daci_5558; glutamate synthase (NADPH) small chain: Daci_5557.
  L-Glutamate <=> L-Glutamyl 5-phosphate. ATP + L-Glutamate <=> ADP + L-Glutamyl 5-phosphate (R00239, EC 2.7.2.11). Catalysed by glutamate 5-kinase: Daci_5483.
  L-Glutamate <=> N-Acetyl-L-glutamate. Acetyl-CoA + L-Glutamate <=> CoA + N-Acetyl-L-glutamate (R00259, EC 2.3.1.1). Catalysed by glutamate N-acetyltransferase / amino-acid N-acetyltransferase: Daci_5496; amino-acid N-acetyltransferase: Daci_4573.
  N-Acetyl-L-glutamate <=> N-Acetyl-L-glutamate 5-phosphate. ATP + N-Acetyl-L-glutamate <=> ADP + N-Acetyl-L-glutamate 5-phosphate (R02649, EC 2.7.2.8). Catalysed by acetylglutamate kinase: Daci_1321.
  Uroporphyrinogen I <=> Coproporphyrinogen I. Uroporphyrinogen I <=> Coproporphyrinogen I + 4 CO2 (R04972, EC 4.1.1.37). Catalysed by uroporphyrinogen decarboxylase: Daci_0566.
  Protoporphyrin <=> Magnesium protoporphyrin. ATP + Protoporphyrin + Magnesium cation + H2O <=> ADP + Orthophosphate + Magnesium protoporphyrin + 2 H+ (R03877, EC 6.6.1.1). Catalysed by magnesium chelatase subunit I: Daci_5745.
  Heme <=> Heme O. Heme + H2O + trans,trans-Farnesyl diphosphate <=> Heme O + Diphosphate (R07411, EC 2.5.1.141). Catalysed by heme o synthase: Daci_4064.
  Heme O <=> Heme A. Heme O + H2O + 2 Acceptor <=> Heme A + 2 Reduced acceptor (R07412, EC 1.17.99.9). Catalysed by heme a synthase: Daci_4065.
  Heme <=> Biliverdin-IX-delta. Heme + 3 Reduced acceptor + 3 Oxygen <=> Biliverdin-IX-delta + CO + Fe2+ + 3 Acceptor + 3 H2O (R11816, EC 1.14.99.58). Catalysed by heme oxygenase (biliverdin-IX-beta and delta-forming): Daci_4546.
  3-Phospho-D-glycerate <=> 3-Phospho-D-glyceroyl phosphate. ATP + 3-Phospho-D-glycerate <=> ADP + 3-Phospho-D-glyceroyl phosphate (R01512, EC 2.7.2.3). Catalysed by phosphoglycerate kinase: Daci_0828.
  3-Phospho-D-glycerate <=> 3-Phosphonooxypyruvate. 3-Phospho-D-glycerate + NAD+ <=> 3-Phosphonooxypyruvate + NADH + H+ (R01513, EC 1.1.1.95). Catalysed by D-3-phosphoglycerate dehydrogenase / 2-oxoglutarate reductase: Daci_0347, Daci_1381, Daci_3541, Daci_4276, Daci_5796.
  L-Serine <=> Pyruvate. L-Serine <=> Pyruvate + Ammonia (R00220, EC 4.3.1.17, 4.3.1.19). Catalysed by threonine dehydratase: Daci_0116, Daci_5685; L-serine/L-threonine ammonia-lyase: Daci_3585.
  L-Serine <=> O-Phospho-L-serine. O-Phospho-L-serine + H2O <=> L-Serine + Orthophosphate (R00582, EC 3.1.3.3). Catalysed by phosphoserine phosphatase: Daci_2846.
  O-Phospho-L-serine <=> 3-Phosphonooxypyruvate. O-Phospho-L-serine + 2-Oxoglutarate <=> 3-Phosphonooxypyruvate + L-Glutamate (R04173, EC 2.6.1.52). Catalysed by phosphoserine aminotransferase: Daci_4720.
  L-Cystathionine <=> L-Homocysteine. L-Cystathionine + H2O <=> L-Homocysteine + Ammonia + Pyruvate (R01286, EC 4.4.1.13). Catalysed by cysteine-S-conjugate beta-lyase: Daci_0278, Daci_4038, Daci_5774.
  L-Homocysteine <=> L-Methionine. 5-Methyltetrahydrofolate + L-Homocysteine <=> Tetrahydrofolate + L-Methionine (R00946, EC 2.1.1.13). Catalysed by 5-methyltetrahydrofolate--homocysteine methyltransferase: Daci_0169, Daci_0232.
  2-(2'-Methylthio)ethylmalic acid <=> 3-(2'-Methylthio)ethylmalic acid (R08620, EC 4.2.1.170). Catalysed by 3-isopropylmalate/(R)-2-methylmalate dehydratase large subunit: Daci_5235.
  2-Oxo-5-methylthiopentanoic acid <=> Homomethionine. 2-Oxo-5-methylthiopentanoic acid + L-Amino acid <=> Homomethionine + 2-Oxo acid (R08622, EC 2.6.1.-). Catalysed by branched-chain amino acid aminotransferase: Daci_0316.
  L-Homocysteine <=> L-Methionine. 5-Methyltetrahydropteroyltri-L-glutamate + L-Homocysteine <=> Tetrahydropteroyltri-L-glutamate + L-Methionine (R04405, EC 2.1.1.14). Catalysed by 5-methyltetrahydropteroyltriglutamate--homocysteine methyltransferase: Daci_2550.
  D-Glycerate <=> 2-Phospho-D-glycerate. D-Glycerate + ATP <=> 2-Phospho-D-glycerate + ADP (R08572, EC 2.7.1.165). Catalysed by glycerate 2-kinase: Daci_2115.
  2-Phospho-D-glycerate <=> Phosphoenolpyruvate. 2-Phospho-D-glycerate <=> Phosphoenolpyruvate + H2O (R00658, EC 4.2.1.11). Catalysed by enolase 1/2/3: Daci_3356, Daci_5108.
  2-Phospho-D-glycerate <=> 3-Phospho-D-glycerate (R01518, EC 5.4.2.11). Catalysed by 2,3-bisphosphoglycerate-dependent phosphoglycerate mutase: Daci_1813; 2,3-bisphosphoglycerate-dependent phosphoglycerate mutase: Daci_1238.
  Ammonia <=> L-Glutamine. L-Glutamine + H2O <=> L-Glutamate + Ammonia (R00256, EC 3.5.1.38, 6.3.5.5). Catalysed by carbamoyl-phosphate synthase large subunit: Daci_4931; carbamoyl-phosphate synthase small subunit: Daci_4932; glutamin-(asparagin-)ase: Daci_0564.
  L-Proline <=> (S)-1-Pyrroline-5-carboxylate. L-Proline + NAD+ <=> (S)-1-Pyrroline-5-carboxylate + NADH + H+ (R01248, EC 1.5.1.2). Catalysed by pyrroline-5-carboxylate reductase: Daci_1017.
  L-Proline <=> (S)-1-Pyrroline-5-carboxylate. L-Proline + NADP+ <=> (S)-1-Pyrroline-5-carboxylate + NADPH + H+ (R01251, EC 1.5.1.2). Catalysed by pyrroline-5-carboxylate reductase: Daci_1017.
  L-Proline <=> (S)-1-Pyrroline-5-carboxylate. L-Proline + Quinone <=> (S)-1-Pyrroline-5-carboxylate + Hydroquinone (R01253, EC 1.5.5.2). Catalysed by RHH-type transcriptional regulator, proline utilization regulon repressor / proline dehydrogenase / delta 1-pyrroline-5-carboxylate dehydrogenase: Daci_5941.
  ATP + Glycerol <=> ADP + sn-Glycerol 3-phosphate (R00847, EC 2.7.1.30). Catalysed by glycerol kinase: Daci_1023, Daci_1121.
  Links D-Glyceraldehyde and D-Glycerate. D-Glyceraldehyde + NAD+ + H2O <=> D-Glycerate + NADH + H+ (R01752, EC 1.2.1.3). Catalysed by aldehyde dehydrogenase (NAD+): Daci_0333, Daci_4882.
  CDP-diacylglycerol <=> Phosphatidylserine. CDP-diacylglycerol + L-Serine <=> CMP + Phosphatidylserine (R01800, EC 2.7.8.8). Catalysed by CDP-diacylglycerol---serine O-phosphatidyltransferase: Daci_4864.
  Phosphatidylserine <=> Phosphatidylethanolamine. Phosphatidylserine <=> Phosphatidylethanolamine + CO2 (R02055, EC 4.1.1.65). Catalysed by phosphatidylserine decarboxylase: Daci_4660.
  Phosphatidate <=> CDP-diacylglycerol. CTP + Phosphatidate <=> Diphosphate + CDP-diacylglycerol (R01799, EC 2.7.7.41). Catalysed by phosphatidate cytidylyltransferase: Daci_4943.
  Phosphatidate <=> 1-Acyl-sn-glycerol 3-phosphate. Phosphatidate + CoA <=> 1-Acyl-sn-glycerol 3-phosphate + Acyl-CoA (R02241, EC 2.3.1.51). Catalysed by 1-acyl-sn-glycerol-3-phosphate acyltransferase: Daci_1291, Daci_1583.
